Pathway: Nitrogen cycle - Setaria viridis (green foxtail)
KEGG pathway svs01310
Organism: Setaria viridis (green foxtail) (Eukaryotes > Plants > Monocots > Grass family)
Derived from the reference map by orthology, which does not show that the pathway is active here.
Only part of this genome's gene assignments is listed here.
Class: Pathway map

This map is essentially the same as map00910 Nitrogen metabolism, but an emphasis here is how chemical compounds are transformed as a biogeochemical cycle and how different microorganisms are involved in specific transformation processes represented by KEGG module M numbers. They include: nitrogen fixation of converting atmospheric nitrogen to ammonia by diazotrophs, such as Rhizobium and Klebsiella, nitrification or oxidation of ammonia to nitrite and nitrate by denitrifying bacteria, such as Nitrosospira, denitrification or reduction of nitrate ultimately to molecular nitrogen by denitrifying bacteria, such as Pseudomonas, dissimilatory nitrate reduction from nitrate to ammonia by many bacteria including Enterobacteria, and annamox or anaerobic ammonium oxidation for conversion of nitrite and ammonium ion directly to molecular nitrogen by certain Planctomycetota. In the nitrogen cycle, eukaryotes are involved only in the energy-consuming assimilatory nitrate reduction. More details of organism groups responsible for each transformation step can be viewed from Taxonomy mapping.

Assimilatory nitrate reduction, nitrate => ammonia (module M00531, complete in this genome)
1) Nitrate => Nitrite. Nitrite + NAD+ + H2O <=> Nitrate + NADH + H+ (R00794, EC 1.7.1.1, 1.7.1.2). Catalysed by nitrate reductase (NAD(P)H): 117860413. Alternatively: Nitrite + NADP+ + H2O <=> Nitrate + NADPH + H+ (R00796, EC 1.7.1.2, 1.7.1.3). Catalysed by nitrate reductase (NAD(P)H): 117860413.
2) Nitrite => Ammonia. Ammonia + 2 H2O + 6 Oxidized ferredoxin <=> Nitrite + 6 Reduced ferredoxin + 6 H+ (R00790, EC 1.7.7.1). Catalysed by ferredoxin-nitrite reductase: 117839299.

Modules complete in this genome
Assimilatory nitrate reduction, nitrate => ammonia (M00531)
